Organism: Escherichia coli
Category: Metabolic

Summary
Phospholipids are membrane components in E. coli. The major phospholipids of E. coli are phosphatidylethanolamine, phosphatidylglycerol and cardiolipin. All phospholipids contain sn-glycerol-3-phosphate esterified with fatty acids at the sn-1 and sn-2 positions. The reaction starts from a glycerone phosphate (dihydroxyacetone phosphate) produced in glycolysis. The glycerone phosphate is transformed to a sn-glycerol 3-phosphate (glycerol 3 phosphate) by NADPH driven glycerol-3-phosphate dehydrogenase. Sn-glycerol 3-phosphate is transformed to a 1-acyl-sn-glycerol 3-phosphate(1-oleyl-2-lyso-phosphatidate , 1-palmitoylglycerol 3-phosphate , 1-stearoyl-sn-glycerol 3-phosphate). This can be achieve by a sn-glycerol-3-phosphate 1-0-acyltransferase that interacts either with a long-chain acyl-CoA or with an acyl-[acp]. The 1-acyl-sn-glycerol 3-phosphate is transformed into a 1,2-diacyl-sn-glycerol 3-phosphate through a 1-acylglycerol-3-phosphate O-acyltransferase. This compound is then converted into a CPD-diacylglycerol through a CTP (phosphatidate cytididyltransferase. CPD-diacylglycerol can be transformed either to a L-1-phosphatidylserine or a L-1-phosphatidylglycerol-phosphate through a phosphatidylserine synthase or a phosphatidylglycerophosphate synthase respectively. The L-1-phosphatidylserine transforms into L-1-phosphatidylethanolamine through a phosphatidylserine decarboxylase, o the other hand L-1-phosphatidylglycerol-phosphate gets transformed into a L-1-phosphatidyl-glycerol through a phosphatidylglycerophosphatase. These 2 products combines produce a cardiolipin and a ethanolamine. The L-1 phosphatidyl-glycerol can also interact with cardiolipin synthase resulting in a glycerol and a cardiolipin.

Reactions among these elements
1. Dihydroxyacetone phosphate + Hydrogen Ion + NADPH => NADP + Glycerol 3-phosphate; catalyst: glycerol-3-phosphate dehydrogenase (aerobic) (gpsA)
2. Tetracosanoyl-CoA   + Glycerol 3-phosphate => Coenzyme A + LysoPA(24:0/0:0); catalyst: Glycerol-3-phosphate acyltransferase

Proteins
Glycerol-3-phosphate dehydrogenase [NAD(P)+] (gpsA, P0A6S7); Glycerol-3-phosphate acyltransferase (plsB, P0A7A7); 1-acyl-sn-glycerol-3-phosphate acyltransferase (plsC, P26647); Phosphatidate cytidylyltransferase (cdsA, P0ABG1); CDP-diacylglycerol--serine O-phosphatidyltransferase (pssA, P23830); Phosphatidylserine decarboxylase proenzyme (psd, P0A8K1); CDP-diacylglycerol--glycerol-3-phosphate 3-phosphatidyltransferase (pgsA, P0ABF8); Phosphatidylglycerophosphatase B (pgpB, P0A924); Phosphatidylglycerophosphatase A (pgpA, P18200); Cardiolipin synthase C (clsC, P75919)

Metabolites
Carbon dioxide; Coenzyme A; Cytidine monophosphate; Cytidine triphosphate; DG(24:0/16:1(9Z)/0:0); Dihydroxyacetone phosphate; Ethanolamine; Glycerol 3-phosphate; Hydrogen Ion; L-Serine; LysoPA(24:0/0:0); NADP; NADPH; PE(24:0/16:1(9Z)); Phosphate; PS(24:0/16:1(9Z)); Pyrophosphate; Tetracosanoyl-CoA  ; Water

References
PMID 26443744

Pathway: Phospholipid Biosynthesis CL(24:0/16:1(9Z)/24:0/16:1(9Z)) (PW755438)